PS_utrecht_gapfilled_RCH2-Succinate (NJPBioInfoProjects/bf768_final_project_psimiae_database): Purine metabolism
Organism: an organism or community that the file does not name
25 reactions and 11 genes.
The model file names no subsystems; reactions are grouped by the subsystem or pathway that their identifiers have in BiGG, VMH, KEGG or MetaCyc, so a group may be only a fragment of its pathway.

1. rxn04457 (rxn04457_c0)
   5-Hydroxy-2-oxo-4-ureido-2,5-dihydro-1H-imidazole-5-carboxylate => CO2 + (R)-Allantoin  (cytosol)

2. allantoin transport in via proton symport (rxn05682_c0)
   H+ [extracellular space] + Allantoin [extracellular space] <=> H+ [cytosol] + Allantoin [cytosol]
   Genes: PS417_21370

3. ATP diphosphate-lyase (cyclizing; 3',5'-cyclic-AMP-forming) (rxn00065_c0), EC 4.6.1.1
   ATP => PPi + H+ + cAMP  (cytosol)
   Genes: PS417_08010 and PS417_27205 and PS417_27560

4. Urea amidohydrolase (rxn00101_c0), EC 3.5.1.5
   H2O + 2 H+ + Urea => CO2 + 2 NH3  (cytosol)
   Genes: PS417_02810 and PS417_02700 and PS417_02705 and PS417_02710

5. 2'-Deoxyguanosine 5'-diphosphate:oxidized-thioredoxin 2'-oxidoreductase (rxn05233_c0), EC 1.17.4.1
   GDP + trdrd => H2O + dGDP + trdox  (cytosol)
   Genes: PS417_25285 and PS417_12085 and PS417_27375

6. ATP:dGDP phosphotransferase (rxn01353_c0), EC 2.7.4.6
   ATP + dGDP => ADP + dGTP  (cytosol)

7. 2'-Deoxyadenosine 5'-triphosphate:oxydized-thioredoxin 2'-oxidoreductase (rxn05232_c0), EC 1.17.4.2
   trdrd + ATP => dATP + H2O + trdox  (cytosol)

8. ATP:GDP phosphotransferase (rxn00237_c0), EC 2.7.4.6
   ATP + GDP => GTP + ADP  (cytosol)

9. 3'-phosphoadenylyl-sulfate sulfohydrolase (rxn00359_c0), EC 3.6.1.9, 3.6.2.2
   Sulfate + Adenosine 3-5-bisphosphate + 2 H+ => H2O + 3-phosphoadenylylsulfate  (cytosol)

10. ATP:adenylylsulfate 3'-phosphotransferase (rxn00361_c0), EC 2.7.1.25
   APS + ATP => 3-phosphoadenylylsulfate + ADP + H+  (cytosol)

11. ATP:AMP phosphotransferase (rxn00097_c0), EC 2.7.4.3
   H+ + ATP + AMP => 2 ADP  (cytosol)

12. ADP-ribose ribophosphohydrolase (rxn14038_c0), EC 3.6.1.53, 3.6.1.13, 3.6.1.21, 3.6.1.-
   ribose-5-phosphate + 2 H+ + AMP => ADPribose + H2O  (cytosol)

13. Ribose-5-phosphate:ammonia ligase (ADP-forming) (rxn00774_c0), EC 6.3.4.7
   ribose-5-phosphate + ATP + NH3 => H+ + 5-Phosphoribosylamine + Phosphate + ADP  (cytosol)

14. 5-Phospho-D-ribosylamine:glycine ligase (ADP-forming) (rxn02895_c0), EC 6.3.4.13
   Glycine + 5-Phosphoribosylamine + ATP => GAR + Phosphate + ADP + H+  (cytosol)

15. 5'-Phosphoribosylformylglycinamide:L-glutamine amido-ligase (ADP-forming) (rxn03084_c0), EC 6.3.5.3
   N-Formyl-GAR + H2O + L-Glutamine + ATP => ADP + 5'-Phosphoribosylformylglycinamidine + L-Glutamate + Phosphate + H+  (cytosol)

16. 2-(Formamido)-N1-(5-phosphoribosyl)acetamidine cyclo-ligase (ADP-forming) (rxn02937_c0), EC 6.3.3.1
   5'-Phosphoribosylformylglycinamidine + ATP => ADP + Phosphate + H+ + AIR  (cytosol)

17. ATP:carbamate phosphotransferase (rxn00114_c0), EC 2.7.2.2
   ATP + NH3 + CO2 => 2 H+ + ADP + Carbamoylphosphate  (cytosol)

18. 1-(5-Phosphoribosyl)-5-amino-4-carboxyimidazole:L-aspartate ligase (ADP-forming) (rxn03147_c0), EC 6.3.2.6
   5'-Phosphoribosyl-4-carboxy-5-aminoimidazole + ATP + L-Aspartate => ADP + Phosphate + SAICAR + H+  (cytosol)

19. 1-(5'-Phosphoribosyl)-5-amino-4-(N-succinocarboxamide)-imidazole AMP-lyase (rxn03136_c0), EC 4.3.2.2
   SAICAR => AICAR + H+ + Fumarate  (cytosol)

20. 5-formaminoimidazole-4-carboxamide-1-beta-D-ribofuranosyl 5'-monophosphate synthetase (rxn04784_c0), EC 6.3.4.-, 6.3.4.23
   ATP + Formate + AICAR => FAICAR + ADP + Phosphate  (cytosol)

21. IMP 1,2-hydrolase (decyclizing) (rxn00832_c0), EC 3.5.4.10, 2.1.2.3
   FAICAR => H2O + IMP  (cytosol)

22. AMP aminohydrolase (rxn00130_c0), EC 3.5.4.17, 3.5.4.6
   NH3 + IMP => H+ + H2O + AMP  (cytosol)

23. inosine-5'-phosphate:NADP+ oxidoreductase (aminating) (rxn00837_c0), EC 1.6.6.8, 1.7.1.7
   NH3 + NADP + IMP => GMP + NADPH + 2 H+  (cytosol)

24. ATP:GMP phosphotransferase (rxn00239_c0), EC 2.7.4.8
   ATP + H+ + GMP => ADP + GDP  (cytosol)

25. 10-Formyltetrahydrofolate:5'-phosphoribosyl-5-amino-4-imidazolecarboxamide formyltransferase (rxn03137_c0), EC 2.1.2.3
   10-Formyltetrahydrofolate + AICAR => FAICAR + Tetrahydrofolate  (cytosol)

Genes: PS417_21370, PS417_08010, PS417_27205, PS417_27560, PS417_02810, PS417_02700, PS417_02705, PS417_02710, PS417_25285, PS417_12085, PS417_27375